KBase model GCF_000215085.1: Histidine metabolism
Organism: Desulforamulus ruminis DSM 2154
11 reactions and 12 genes.
The model file names no subsystems; reactions are grouped by the subsystem or pathway that their identifiers have in BiGG, VMH, KEGG or MetaCyc, so a group may be only a fragment of its pathway.

1. 5-Amino-2-oxopentanoate:2-oxoglutarate aminotransferase, EC 2.6.1.9
   2-Oxoglutarate + L-histidinol-phosphate <-> L-Glutamate + imidazole acetol-phosphate  (cytosol)
   Genes: DESRU_RS06595
   KEGG R03243

2. 1-(5-phospho-D-ribosyl)-ATP:diphosphate phospho-alpha-D-ribosyl-transferase, EC 2.4.2.17
   ATP + PRPP -> PPi + H+ + Phosphoribosyl-ATP  (cytosol)
   Genes: DESRU_RS06585 or DESRU_RS06580
   KEGG R01071

3. Phosphoribosyl-ATP pyrophosphohydrolase, EC 3.6.1.31
   H2O + Phosphoribosyl-ATP -> PPi + 2 H+ + Phosphoribosyl-AMP  (cytosol)
   Genes: DESRU_RS06620
   KEGG R04035

4. 1-(5-phospho-D-ribosyl)-AMP 1,6-hydrolase, EC 3.5.4.19
   H2O + Phosphoribosyl-AMP <-> phosphoribosylformiminoaicar-phosphate  (cytosol)
   Genes: DESRU_RS06620
   KEGG R04037

5. N-(5'-Phospho-D-ribosylformimino)-5-amino-1- (5''-phospho-D-ribosyl)-4-imidazolecarboxamide ketol-isomerase, EC 5.3.1.16
   H+ + phosphoribosylformiminoaicar-phosphate <-> phosphoribulosylformimino-AICAR-phosphate  (cytosol)
   Genes: DESRU_RS06610
   KEGG R04640

6. Imidazole-glycerol-3-phosphate synthase, EC 2.4.2.-, 4.1.3.-, 4.3.2.10
   L-Glutamine + phosphoribulosylformimino-AICAR-phosphate -> L-Glutamate + 2 H+ + D-erythro-imidazol-glycerol-phosphate + AICAR  (cytosol)
   Genes: DESRU_RS06605 and DESRU_RS06615
   KEGG R04558

7. D-erythro-1-(Imidazol-4-yl)glycerol 3-phosphate hydro-lyase, EC 4.2.1.19
   D-erythro-imidazol-glycerol-phosphate -> H2O + imidazole acetol-phosphate  (cytosol)
   Genes: DESRU_RS06600
   KEGG R03457

8. L-Histidinol-phosphate phosphohydrolase, EC 3.1.3.15
   H2O + L-histidinol-phosphate -> Phosphate + L-Histidinol  (cytosol)
   Genes: DESRU_RS04930
   KEGG R03013

9. L-Histidinol:NAD+ oxidoreductase, EC 1.1.1.23
   NAD + L-Histidinol <-> NADH + H+ + L-Histidinal  (cytosol)
   Genes: DESRU_RS06590
   KEGG R03012

10. L-Histidinal:NAD+ oxidoreductase, EC 1.1.1.23
   H2O + NAD + L-Histidinal -> NADH + 2 H+ + L-Histidine  (cytosol)
   Genes: DESRU_RS06590
   KEGG R01163

11. Imidazole acetaldehyde:NAD+ oxidoreductase, EC 1.2.1.3
   H2O + NAD + Imidazole acetaldehyde -> NADH + 2 H+ + 4-Imidazoleacetate  (cytosol)
   Genes: DESRU_RS19295 and DESRU_RS00445
   KEGG R04065